Lipid phosphate phosphatase-related protein type 5 (gene LPPR5, UniProt Q32ZL2, HMDBP07320, locus 1p21.3); also called PRG-5, Phosphatidic acid phosphatase 2d, Plasticity-related gene 5 protein (part 8 of 11)

Organism: Homo sapiens

Associated metabolites
PA(22:2(13Z,16Z)/20:3(8Z,11Z,14Z)-O(5,6)); PA(22:2(13Z,16Z)/20:4(5E,8Z,12Z,14Z)-OH(11R)); PA(22:2(13Z,16Z)/20:4(5Z,7E,11Z,14Z)-OH(9)); PA(22:2(13Z,16Z)/20:4(5Z,8Z,10E,14Z)-OH(12S)); PA(22:2(13Z,16Z)/20:4(5Z,8Z,11Z,13E)+=O(15)); PA(22:2(13Z,16Z)/20:4(5Z,8Z,11Z,13E)-OH(15S)); PA(22:2(13Z,16Z)/20:4(5Z,8Z,11Z,14Z)); PA(22:2(13Z,16Z)/20:4(5Z,8Z,11Z,14Z)-OH(16R)); PA(22:2(13Z,16Z)/20:4(5Z,8Z,11Z,14Z)-OH(17)); PA(22:2(13Z,16Z)/20:4(5Z,8Z,11Z,14Z)-OH(18R)); PA(22:2(13Z,16Z)/20:4(5Z,8Z,11Z,14Z)-OH(19S)); PA(22:2(13Z,16Z)/20:4(5Z,8Z,11Z,14Z)-OH(20)); PA(22:2(13Z,16Z)/20:4(6E,8Z,11Z,13E)-2OH(5S,15S)); PA(22:2(13Z,16Z)/20:4(6E,8Z,11Z,14Z)+=O(5)); PA(22:2(13Z,16Z)/20:4(6E,8Z,11Z,14Z)-OH(5S)); PA(22:2(13Z,16Z)/20:4(6Z,8E,10E,14Z)-2OH(5S,12R)); PA(22:2(13Z,16Z)/20:4(7E,9E,11Z,13E)-3OH(5S,6R,15S)); PA(22:2(13Z,16Z)/20:4(8Z,11Z,14Z,17Z)); PA(22:2(13Z,16Z)/20:4(8Z,11Z,14Z,17Z)-2OH(5S,6R)); PA(22:2(13Z,16Z)/20:5(5Z,8Z,10E,14Z,17Z)-OH(12)); PA(22:2(13Z,16Z)/20:5(5Z,8Z,11Z,14Z,16E)-OH(18)); PA(22:2(13Z,16Z)/20:5(5Z,8Z,11Z,14Z,16E)-OH(18R)); PA(22:2(13Z,16Z)/20:5(5Z,8Z,11Z,14Z,17Z)); PA(22:2(13Z,16Z)/20:5(6E,8Z,11Z,14Z,17Z)-OH(5)); PA(22:2(13Z,16Z)/20:5(7Z,9Z,11E,13E,17Z)-3OH(5,6,15)); PA(22:2(13Z,16Z)/22:0); PA(22:2(13Z,16Z)/22:1(13Z)); PA(22:2(13Z,16Z)/22:2(13Z,16Z)); PA(22:2(13Z,16Z)/22:4(7Z,10Z,13Z,16Z)); PA(22:2(13Z,16Z)/22:5(4Z,7Z,10Z,13Z,16Z)); PA(22:2(13Z,16Z)/22:5(4Z,7Z,10Z,13Z,19Z)-O(16,17)); PA(22:2(13Z,16Z)/22:5(7Z,10Z,13Z,16Z,19Z)); PA(22:2(13Z,16Z)/22:6(4Z,7Z,10Z,12E,16Z,19Z)-OH(14)); PA(22:2(13Z,16Z)/22:6(4Z,7Z,10Z,13E,15E,19Z)-OH(17)); PA(22:2(13Z,16Z)/22:6(4Z,7Z,10Z,13Z,16Z,19Z)); PA(22:2(13Z,16Z)/22:6(4Z,7Z,11E,13Z,15E,19Z)-2OH(10S,17)); PA(22:2(13Z,16Z)/22:6(4Z,8Z,10Z,13Z,16Z,19Z)-OH(7)); PA(22:2(13Z,16Z)/22:6(5Z,7Z,10Z,13Z,16Z,19Z)-OH(4)); PA(22:2(13Z,16Z)/22:6(5Z,8E,10Z,13Z,15E,19Z)-2OH(7S, 17S)); PA(22:2(13Z,16Z)/24:0); PA(22:2(13Z,16Z)/24:1(15Z)); PA(22:2(13Z,16Z)/5-iso PGF2VI); PA(22:2(13Z,16Z)/6 keto-PGF1alpha); PA(22:2(13Z,16Z)/LTE4); PA(22:2(13Z,16Z)/PGD1); PA(22:2(13Z,16Z)/PGD2); PA(22:2(13Z,16Z)/PGE1); PA(22:2(13Z,16Z)/PGE2); PA(22:2(13Z,16Z)/PGF1alpha); PA(22:2(13Z,16Z)/PGF2alpha); PA(22:2(13Z,16Z)/PGJ2); PA(22:2(13Z,16Z)/TXB2); PA(22:4(7Z,10Z,13Z,16Z)/14:0); PA(22:4(7Z,10Z,13Z,16Z)/14:1(9Z)); PA(22:4(7Z,10Z,13Z,16Z)/15:0); PA(22:4(7Z,10Z,13Z,16Z)/16:0); PA(22:4(7Z,10Z,13Z,16Z)/16:1(9Z)); PA(22:4(7Z,10Z,13Z,16Z)/18:0); PA(22:4(7Z,10Z,13Z,16Z)/18:1(11Z)); PA(22:4(7Z,10Z,13Z,16Z)/18:1(12Z)-2OH(9,10)); PA(22:4(7Z,10Z,13Z,16Z)/18:1(12Z)-O(9S,10R)); PA(22:4(7Z,10Z,13Z,16Z)/18:1(9Z)); PA(22:4(7Z,10Z,13Z,16Z)/18:1(9Z)-O(12,13)); PA(22:4(7Z,10Z,13Z,16Z)/18:2(10E,12Z)+=O(9)); PA(22:4(7Z,10Z,13Z,16Z)/18:2(9Z,11E)+=O(13)); PA(22:4(7Z,10Z,13Z,16Z)/18:2(9Z,12Z)); PA(22:4(7Z,10Z,13Z,16Z)/18:3(10,12,15)-OH(9)); PA(22:4(7Z,10Z,13Z,16Z)/18:3(6Z,9Z,12Z)); PA(22:4(7Z,10Z,13Z,16Z)/18:3(9,11,15)-OH(13)); PA(22:4(7Z,10Z,13Z,16Z)/18:3(9Z,12Z,15Z)); PA(22:4(7Z,10Z,13Z,16Z)/18:4(6Z,9Z,12Z,15Z)); PA(22:4(7Z,10Z,13Z,16Z)/20:0); PA(22:4(7Z,10Z,13Z,16Z)/20:1(11Z)); PA(22:4(7Z,10Z,13Z,16Z)/20:2(11Z,14Z)); PA(22:4(7Z,10Z,13Z,16Z)/20:3(5Z,11Z,14Z)-O(8,9)); PA(22:4(7Z,10Z,13Z,16Z)/20:3(5Z,8Z,11Z)); PA(22:4(7Z,10Z,13Z,16Z)/20:3(5Z,8Z,11Z)-O(14R,15S)); PA(22:4(7Z,10Z,13Z,16Z)/20:3(5Z,8Z,14Z)-O(11S,12R)); PA(22:4(7Z,10Z,13Z,16Z)/20:3(6,8,11)-OH(5)); PA(22:4(7Z,10Z,13Z,16Z)/20:3(8Z,11Z,14Z)); PA(22:4(7Z,10Z,13Z,16Z)/20:3(8Z,11Z,14Z)-2OH(5,6)); PA(22:4(7Z,10Z,13Z,16Z)/20:3(8Z,11Z,14Z)-O(5,6)); PA(22:4(7Z,10Z,13Z,16Z)/20:4(5E,8Z,12Z,14Z)-OH(11R)); PA(22:4(7Z,10Z,13Z,16Z)/20:4(5Z,7E,11Z,14Z)-OH(9)); PA(22:4(7Z,10Z,13Z,16Z)/20:4(5Z,8Z,10E,14Z)-OH(12S)); PA(22:4(7Z,10Z,13Z,16Z)/20:4(5Z,8Z,11Z,13E)+=O(15)); PA(22:4(7Z,10Z,13Z,16Z)/20:4(5Z,8Z,11Z,13E)-OH(15S)); PA(22:4(7Z,10Z,13Z,16Z)/20:4(5Z,8Z,11Z,14Z)); PA(22:4(7Z,10Z,13Z,16Z)/20:4(5Z,8Z,11Z,14Z)-OH(16R)); PA(22:4(7Z,10Z,13Z,16Z)/20:4(5Z,8Z,11Z,14Z)-OH(17)); PA(22:4(7Z,10Z,13Z,16Z)/20:4(5Z,8Z,11Z,14Z)-OH(18R)); PA(22:4(7Z,10Z,13Z,16Z)/20:4(5Z,8Z,11Z,14Z)-OH(19S)); PA(22:4(7Z,10Z,13Z,16Z)/20:4(5Z,8Z,11Z,14Z)-OH(20)); PA(22:4(7Z,10Z,13Z,16Z)/20:4(6E,8Z,11Z,13E)-2OH(5S,15S)); PA(22:4(7Z,10Z,13Z,16Z)/20:4(6E,8Z,11Z,14Z)+=O(5)); PA(22:4(7Z,10Z,13Z,16Z)/20:4(6E,8Z,11Z,14Z)-OH(5S)); PA(22:4(7Z,10Z,13Z,16Z)/20:4(6Z,8E,10E,14Z)-2OH(5S,12R)); PA(22:4(7Z,10Z,13Z,16Z)/20:4(7E,9E,11Z,13E)-3OH(5S,6R,15S)); PA(22:4(7Z,10Z,13Z,16Z)/20:4(8Z,11Z,14Z,17Z)); PA(22:4(7Z,10Z,13Z,16Z)/20:4(8Z,11Z,14Z,17Z)-2OH(5S,6R)); PA(22:4(7Z,10Z,13Z,16Z)/20:5(5Z,8Z,10E,14Z,17Z)-OH(12)); PA(22:4(7Z,10Z,13Z,16Z)/20:5(5Z,8Z,11Z,14Z,16E)-OH(18)); PA(22:4(7Z,10Z,13Z,16Z)/20:5(5Z,8Z,11Z,14Z,16E)-OH(18R)); PA(22:4(7Z,10Z,13Z,16Z)/20:5(5Z,8Z,11Z,14Z,17Z)); PA(22:4(7Z,10Z,13Z,16Z)/20:5(6E,8Z,11Z,14Z,17Z)-OH(5)); PA(22:4(7Z,10Z,13Z,16Z)/20:5(7Z,9Z,11E,13E,17Z)-3OH(5,6,15)); PA(22:4(7Z,10Z,13Z,16Z)/22:0); PA(22:4(7Z,10Z,13Z,16Z)/22:1(13Z)); PA(22:4(7Z,10Z,13Z,16Z)/22:2(13Z,16Z)); PA(22:4(7Z,10Z,13Z,16Z)/22:4(7Z,10Z,13Z,16Z)); PA(22:4(7Z,10Z,13Z,16Z)/22:5(4Z,7Z,10Z,13Z,16Z)); PA(22:4(7Z,10Z,13Z,16Z)/22:5(4Z,7Z,10Z,13Z,19Z)-O(16,17)); PA(22:4(7Z,10Z,13Z,16Z)/22:5(7Z,10Z,13Z,16Z,19Z)); PA(22:4(7Z,10Z,13Z,16Z)/22:6(4Z,7Z,10Z,12E,16Z,19Z)-OH(14)); PA(22:4(7Z,10Z,13Z,16Z)/22:6(4Z,7Z,10Z,13E,15E,19Z)-OH(17)); PA(22:4(7Z,10Z,13Z,16Z)/22:6(4Z,7Z,10Z,13Z,16Z,19Z)); PA(22:4(7Z,10Z,13Z,16Z)/22:6(4Z,7Z,11E,13Z,15E,19Z)-2OH(10S,17)); PA(22:4(7Z,10Z,13Z,16Z)/22:6(4Z,8Z,10Z,13Z,16Z,19Z)-OH(7)); PA(22:4(7Z,10Z,13Z,16Z)/22:6(5Z,7Z,10Z,13Z,16Z,19Z)-OH(4)); PA(22:4(7Z,10Z,13Z,16Z)/22:6(5Z,8E,10Z,13Z,15E,19Z)-2OH(7S, 17S)); PA(22:4(7Z,10Z,13Z,16Z)/24:0); PA(22:4(7Z,10Z,13Z,16Z)/24:1(15Z)); PA(22:4(7Z,10Z,13Z,16Z)/5-iso PGF2VI); PA(22:4(7Z,10Z,13Z,16Z)/6 keto-PGF1alpha); PA(22:4(7Z,10Z,13Z,16Z)/LTE4); PA(22:4(7Z,10Z,13Z,16Z)/PGD1); PA(22:4(7Z,10Z,13Z,16Z)/PGD2); PA(22:4(7Z,10Z,13Z,16Z)/PGE1); PA(22:4(7Z,10Z,13Z,16Z)/PGE2); PA(22:4(7Z,10Z,13Z,16Z)/PGF1alpha); PA(22:4(7Z,10Z,13Z,16Z)/PGF2alpha); PA(22:4(7Z,10Z,13Z,16Z)/PGJ2); PA(22:4(7Z,10Z,13Z,16Z)/TXB2); PA(22:5(4Z,7Z,10Z,13Z,16Z)/14:0); PA(22:5(4Z,7Z,10Z,13Z,16Z)/14:1(9Z)); PA(22:5(4Z,7Z,10Z,13Z,16Z)/15:0); PA(22:5(4Z,7Z,10Z,13Z,16Z)/16:0); PA(22:5(4Z,7Z,10Z,13Z,16Z)/16:1(9Z)); PA(22:5(4Z,7Z,10Z,13Z,16Z)/18:0); PA(22:5(4Z,7Z,10Z,13Z,16Z)/18:1(11Z)); PA(22:5(4Z,7Z,10Z,13Z,16Z)/18:1(12Z)-2OH(9,10)); PA(22:5(4Z,7Z,10Z,13Z,16Z)/18:1(12Z)-O(9S,10R)); PA(22:5(4Z,7Z,10Z,13Z,16Z)/18:1(9Z)); PA(22:5(4Z,7Z,10Z,13Z,16Z)/18:1(9Z)-O(12,13)); PA(22:5(4Z,7Z,10Z,13Z,16Z)/18:2(10E,12Z)+=O(9)); PA(22:5(4Z,7Z,10Z,13Z,16Z)/18:2(9Z,11E)+=O(13)); PA(22:5(4Z,7Z,10Z,13Z,16Z)/18:2(9Z,12Z)); PA(22:5(4Z,7Z,10Z,13Z,16Z)/18:3(10,12,15)-OH(9)); PA(22:5(4Z,7Z,10Z,13Z,16Z)/18:3(6Z,9Z,12Z)); PA(22:5(4Z,7Z,10Z,13Z,16Z)/18:3(9,11,15)-OH(13)); PA(22:5(4Z,7Z,10Z,13Z,16Z)/18:3(9Z,12Z,15Z)); PA(22:5(4Z,7Z,10Z,13Z,16Z)/18:4(6Z,9Z,12Z,15Z)); PA(22:5(4Z,7Z,10Z,13Z,16Z)/20:0); PA(22:5(4Z,7Z,10Z,13Z,16Z)/20:1(11Z)); PA(22:5(4Z,7Z,10Z,13Z,16Z)/20:2(11Z,14Z)); PA(22:5(4Z,7Z,10Z,13Z,16Z)/20:3(5Z,11Z,14Z)-O(8,9)); PA(22:5(4Z,7Z,10Z,13Z,16Z)/20:3(5Z,8Z,11Z)); PA(22:5(4Z,7Z,10Z,13Z,16Z)/20:3(5Z,8Z,11Z)-O(14R,15S)); PA(22:5(4Z,7Z,10Z,13Z,16Z)/20:3(5Z,8Z,14Z)-O(11S,12R)); PA(22:5(4Z,7Z,10Z,13Z,16Z)/20:3(6,8,11)-OH(5)); PA(22:5(4Z,7Z,10Z,13Z,16Z)/20:3(8Z,11Z,14Z)); PA(22:5(4Z,7Z,10Z,13Z,16Z)/20:3(8Z,11Z,14Z)-2OH(5,6)); PA(22:5(4Z,7Z,10Z,13Z,16Z)/20:3(8Z,11Z,14Z)-O(5,6)); PA(22:5(4Z,7Z,10Z,13Z,16Z)/20:4(5E,8Z,12Z,14Z)-OH(11R)); PA(22:5(4Z,7Z,10Z,13Z,16Z)/20:4(5Z,7E,11Z,14Z)-OH(9)); PA(22:5(4Z,7Z,10Z,13Z,16Z)/20:4(5Z,8Z,10E,14Z)-OH(12S)); PA(22:5(4Z,7Z,10Z,13Z,16Z)/20:4(5Z,8Z,11Z,13E)+=O(15)); PA(22:5(4Z,7Z,10Z,13Z,16Z)/20:4(5Z,8Z,11Z,13E)-OH(15S)); PA(22:5(4Z,7Z,10Z,13Z,16Z)/20:4(5Z,8Z,11Z,14Z)); PA(22:5(4Z,7Z,10Z,13Z,16Z)/20:4(5Z,8Z,11Z,14Z)-OH(16R)); PA(22:5(4Z,7Z,10Z,13Z,16Z)/20:4(5Z,8Z,11Z,14Z)-OH(18R)); PA(22:5(4Z,7Z,10Z,13Z,16Z)/20:4(5Z,8Z,11Z,14Z)-OH(19S)); PA(22:5(4Z,7Z,10Z,13Z,16Z)/20:4(5Z,8Z,11Z,14Z)-OH(20)); PA(22:5(4Z,7Z,10Z,13Z,16Z)/20:4(6E,8Z,11Z,13E)-2OH(5S,15S)); PA(22:5(4Z,7Z,10Z,13Z,16Z)/20:4(6E,8Z,11Z,14Z)+=O(5)); PA(22:5(4Z,7Z,10Z,13Z,16Z)/20:4(6E,8Z,11Z,14Z)-OH(5S)); PA(22:5(4Z,7Z,10Z,13Z,16Z)/20:4(6Z,8E,10E,14Z)-2OH(5S,12R)); PA(22:5(4Z,7Z,10Z,13Z,16Z)/20:4(7E,9E,11Z,13E)-3OH(5S,6R,15S)); PA(22:5(4Z,7Z,10Z,13Z,16Z)/20:4(8Z,11Z,14Z,17Z)); PA(22:5(4Z,7Z,10Z,13Z,16Z)/20:4(8Z,11Z,14Z,17Z)-2OH(5S,6R)); PA(22:5(4Z,7Z,10Z,13Z,16Z)/20:5(5Z,8Z,10E,14Z,17Z)-OH(12)); PA(22:5(4Z,7Z,10Z,13Z,16Z)/20:5(5Z,8Z,11Z,14Z,16E)-OH(18)); PA(22:5(4Z,7Z,10Z,13Z,16Z)/20:5(5Z,8Z,11Z,14Z,16E)-OH(18R)); PA(22:5(4Z,7Z,10Z,13Z,16Z)/20:5(5Z,8Z,11Z,14Z,17Z)); PA(22:5(4Z,7Z,10Z,13Z,16Z)/20:5(6E,8Z,11Z,14Z,17Z)-OH(5)); PA(22:5(4Z,7Z,10Z,13Z,16Z)/20:5(7Z,9Z,11E,13E,17Z)-3OH(5,6,15)); PA(22:5(4Z,7Z,10Z,13Z,16Z)/22:0); PA(22:5(4Z,7Z,10Z,13Z,16Z)/22:1(13Z)); PA(22:5(4Z,7Z,10Z,13Z,16Z)/22:2(13Z,16Z)); PA(22:5(4Z,7Z,10Z,13Z,16Z)/22:4(7Z,10Z,13Z,16Z)); PA(22:5(4Z,7Z,10Z,13Z,16Z)/22:5(4Z,7Z,10Z,13Z,16Z)); PA(22:5(4Z,7Z,10Z,13Z,16Z)/22:5(4Z,7Z,10Z,13Z,19Z)-O(16,17)); PA(22:5(4Z,7Z,10Z,13Z,16Z)/22:5(7Z,10Z,13Z,16Z,19Z)); PA(22:5(4Z,7Z,10Z,13Z,16Z)/22:6(4Z,7Z,10Z,12E,16Z,19Z)-OH(14)); PA(22:5(4Z,7Z,10Z,13Z,16Z)/22:6(4Z,7Z,10Z,13E,15E,19Z)-OH(17)); PA(22:5(4Z,7Z,10Z,13Z,16Z)/22:6(4Z,7Z,10Z,13Z,16Z,19Z)); PA(22:5(4Z,7Z,10Z,13Z,16Z)/22:6(4Z,7Z,11E,13Z,15E,19Z)-2OH(10S,17)); PA(22:5(4Z,7Z,10Z,13Z,16Z)/22:6(4Z,8Z,10Z,13Z,16Z,19Z)-OH(7)); PA(22:5(4Z,7Z,10Z,13Z,16Z)/22:6(5Z,7Z,10Z,13Z,16Z,19Z)-OH(4)); PA(22:5(4Z,7Z,10Z,13Z,16Z)/22:6(5Z,8E,10Z,13Z,15E,19Z)-2OH(7S, 17S)); PA(22:5(4Z,7Z,10Z,13Z,16Z)/24:0); PA(22:5(4Z,7Z,10Z,13Z,16Z)/24:1(15Z)); PA(22:5(4Z,7Z,10Z,13Z,16Z)/5-iso PGF2VI); PA(22:5(4Z,7Z,10Z,13Z,16Z)/6 keto-PGF1alpha); PA(22:5(4Z,7Z,10Z,13Z,16Z)/LTE4); PA(22:5(4Z,7Z,10Z,13Z,16Z)/PGD1); PA(22:5(4Z,7Z,10Z,13Z,16Z)/PGD2); PA(22:5(4Z,7Z,10Z,13Z,16Z)/PGE1); PA(22:5(4Z,7Z,10Z,13Z,16Z)/PGE2); PA(22:5(4Z,7Z,10Z,13Z,16Z)/PGF1alpha); PA(22:5(4Z,7Z,10Z,13Z,16Z)/PGF2alpha); PA(22:5(4Z,7Z,10Z,13Z,16Z)/PGJ2); PA(22:5(4Z,7Z,10Z,13Z,16Z)/TXB2); PA(22:5(4Z,7Z,10Z,13Z,19Z)-O(16,17)/10:0); PA(22:5(4Z,7Z,10Z,13Z,19Z)-O(16,17)/12:0); PA(22:5(4Z,7Z,10Z,13Z,19Z)-O(16,17)/13:0); PA(22:5(4Z,7Z,10Z,13Z,19Z)-O(16,17)/14:0); PA(22:5(4Z,7Z,10Z,13Z,19Z)-O(16,17)/14:1(9Z)); PA(22:5(4Z,7Z,10Z,13Z,19Z)-O(16,17)/15:0); PA(22:5(4Z,7Z,10Z,13Z,19Z)-O(16,17)/16:0); PA(22:5(4Z,7Z,10Z,13Z,19Z)-O(16,17)/16:1(9Z)); PA(22:5(4Z,7Z,10Z,13Z,19Z)-O(16,17)/17:0); PA(22:5(4Z,7Z,10Z,13Z,19Z)-O(16,17)/18:0); PA(22:5(4Z,7Z,10Z,13Z,19Z)-O(16,17)/18:1(11Z)); PA(22:5(4Z,7Z,10Z,13Z,19Z)-O(16,17)/18:1(9Z)); PA(22:5(4Z,7Z,10Z,13Z,19Z)-O(16,17)/18:2(9Z,11Z)); PA(22:5(4Z,7Z,10Z,13Z,19Z)-O(16,17)/18:2(9Z,12Z)); PA(22:5(4Z,7Z,10Z,13Z,19Z)-O(16,17)/18:3(6Z,9Z,12Z)); PA(22:5(4Z,7Z,10Z,13Z,19Z)-O(16,17)/18:3(9Z,12Z,15Z)); PA(22:5(4Z,7Z,10Z,13Z,19Z)-O(16,17)/18:4(6Z,9Z,12Z,15Z)); PA(22:5(4Z,7Z,10Z,13Z,19Z)-O(16,17)/19:0); PA(22:5(4Z,7Z,10Z,13Z,19Z)-O(16,17)/19:2(10Z,13Z)); PA(22:5(4Z,7Z,10Z,13Z,19Z)-O(16,17)/20:0); PA(22:5(4Z,7Z,10Z,13Z,19Z)-O(16,17)/20:1(11Z)); PA(22:5(4Z,7Z,10Z,13Z,19Z)-O(16,17)/20:2(11Z,14Z)); PA(22:5(4Z,7Z,10Z,13Z,19Z)-O(16,17)/20:3(5Z,8Z,11Z)); PA(22:5(4Z,7Z,10Z,13Z,19Z)-O(16,17)/20:3(8Z,11Z,14Z)); PA(22:5(4Z,7Z,10Z,13Z,19Z)-O(16,17)/20:4(5Z,8Z,11Z,14Z)); PA(22:5(4Z,7Z,10Z,13Z,19Z)-O(16,17)/20:4(8Z,11Z,14Z,17Z)); PA(22:5(4Z,7Z,10Z,13Z,19Z)-O(16,17)/20:5(5Z,8Z,11Z,14Z,17Z)); PA(22:5(4Z,7Z,10Z,13Z,19Z)-O(16,17)/21:0); PA(22:5(4Z,7Z,10Z,13Z,19Z)-O(16,17)/22:0); PA(22:5(4Z,7Z,10Z,13Z,19Z)-O(16,17)/22:1(13Z)); PA(22:5(4Z,7Z,10Z,13Z,19Z)-O(16,17)/22:2(13Z,16Z)); PA(22:5(4Z,7Z,10Z,13Z,19Z)-O(16,17)/22:4(7Z,10Z,13Z,16Z)); PA(22:5(4Z,7Z,10Z,13Z,19Z)-O(16,17)/22:5(4Z,7Z,10Z,13Z,16Z)); PA(22:5(4Z,7Z,10Z,13Z,19Z)-O(16,17)/22:5(7Z,10Z,13Z,16Z,19Z)); PA(22:5(4Z,7Z,10Z,13Z,19Z)-O(16,17)/22:6(4Z,7Z,10Z,13Z,16Z,19Z)); PA(22:5(4Z,7Z,10Z,13Z,19Z)-O(16,17)/24:0); PA(22:5(4Z,7Z,10Z,13Z,19Z)-O(16,17)/24:1(15Z)); PA(22:5(4Z,7Z,10Z,13Z,19Z)-O(16,17)/2:0); PA(22:5(4Z,7Z,10Z,13Z,19Z)-O(16,17)/8:0); PA(22:5(4Z,7Z,10Z,13Z,19Z)-O(16,17)/a-13:0); PA(22:5(4Z,7Z,10Z,13Z,19Z)-O(16,17)/a-15:0); PA(22:5(4Z,7Z,10Z,13Z,19Z)-O(16,17)/a-17:0); PA(22:5(4Z,7Z,10Z,13Z,19Z)-O(16,17)/a-21:0); PA(22:5(4Z,7Z,10Z,13Z,19Z)-O(16,17)/a-25:0); PA(22:5(4Z,7Z,10Z,13Z,19Z)-O(16,17)/i-12:0); PA(22:5(4Z,7Z,10Z,13Z,19Z)-O(16,17)/i-13:0); PA(22:5(4Z,7Z,10Z,13Z,19Z)-O(16,17)/i-14:0); PA(22:5(4Z,7Z,10Z,13Z,19Z)-O(16,17)/i-15:0); PA(22:5(4Z,7Z,10Z,13Z,19Z)-O(16,17)/i-16:0); PA(22:5(4Z,7Z,10Z,13Z,19Z)-O(16,17)/i-17:0); PA(22:5(4Z,7Z,10Z,13Z,19Z)-O(16,17)/i-18:0); PA(22:5(4Z,7Z,10Z,13Z,19Z)-O(16,17)/i-19:0); PA(22:5(4Z,7Z,10Z,13Z,19Z)-O(16,17)/i-20:0); PA(22:5(4Z,7Z,10Z,13Z,19Z)-O(16,17)/i-21:0); PA(22:5(4Z,7Z,10Z,13Z,19Z)-O(16,17)/i-22:0); PA(22:5(4Z,7Z,10Z,13Z,19Z)-O(16,17)/i-24:0); PA(22:5(4Z,7Z,10Z,13Z,19Z)-O(16,17)/P-16:0); PA(22:5(7Z,10Z,13Z,16Z,19Z)/14:0); PA(22:5(7Z,10Z,13Z,16Z,19Z)/14:1(9Z)); PA(22:5(7Z,10Z,13Z,16Z,19Z)/15:0); PA(22:5(7Z,10Z,13Z,16Z,19Z)/16:0); PA(22:5(7Z,10Z,13Z,16Z,19Z)/16:1(9Z)); PA(22:5(7Z,10Z,13Z,16Z,19Z)/18:0); PA(22:5(7Z,10Z,13Z,16Z,19Z)/18:1(11Z)); PA(22:5(7Z,10Z,13Z,16Z,19Z)/18:1(12Z)-2OH(9,10)); PA(22:5(7Z,10Z,13Z,16Z,19Z)/18:1(12Z)-O(9S,10R)); PA(22:5(7Z,10Z,13Z,16Z,19Z)/18:1(9Z)); PA(22:5(7Z,10Z,13Z,16Z,19Z)/18:1(9Z)-O(12,13)); PA(22:5(7Z,10Z,13Z,16Z,19Z)/18:2(10E,12Z)+=O(9)); PA(22:5(7Z,10Z,13Z,16Z,19Z)/18:2(9Z,11E)+=O(13)); PA(22:5(7Z,10Z,13Z,16Z,19Z)/18:2(9Z,12Z)); PA(22:5(7Z,10Z,13Z,16Z,19Z)/18:3(10,12,15)-OH(9)); PA(22:5(7Z,10Z,13Z,16Z,19Z)/18:3(6Z,9Z,12Z)); PA(22:5(7Z,10Z,13Z,16Z,19Z)/18:3(9,11,15)-OH(13)); PA(22:5(7Z,10Z,13Z,16Z,19Z)/18:3(9Z,12Z,15Z)); PA(22:5(7Z,10Z,13Z,16Z,19Z)/18:4(6Z,9Z,12Z,15Z)); PA(22:5(7Z,10Z,13Z,16Z,19Z)/20:0); PA(22:5(7Z,10Z,13Z,16Z,19Z)/20:1(11Z)); PA(22:5(7Z,10Z,13Z,16Z,19Z)/20:2(11Z,14Z)); PA(22:5(7Z,10Z,13Z,16Z,19Z)/20:3(5Z,11Z,14Z)-O(8,9)); PA(22:5(7Z,10Z,13Z,16Z,19Z)/20:3(5Z,8Z,11Z)); PA(22:5(7Z,10Z,13Z,16Z,19Z)/20:3(5Z,8Z,11Z)-O(14R,15S)); PA(22:5(7Z,10Z,13Z,16Z,19Z)/20:3(5Z,8Z,14Z)-O(11S,12R)); PA(22:5(7Z,10Z,13Z,16Z,19Z)/20:3(6,8,11)-OH(5)); PA(22:5(7Z,10Z,13Z,16Z,19Z)/20:3(8Z,11Z,14Z)); PA(22:5(7Z,10Z,13Z,16Z,19Z)/20:3(8Z,11Z,14Z)-2OH(5,6)); PA(22:5(7Z,10Z,13Z,16Z,19Z)/20:3(8Z,11Z,14Z)-O(5,6)); PA(22:5(7Z,10Z,13Z,16Z,19Z)/20:4(5E,8Z,12Z,14Z)-OH(11R)); PA(22:5(7Z,10Z,13Z,16Z,19Z)/20:4(5Z,7E,11Z,14Z)-OH(9)); PA(22:5(7Z,10Z,13Z,16Z,19Z)/20:4(5Z,8Z,10E,14Z)-OH(12S)); PA(22:5(7Z,10Z,13Z,16Z,19Z)/20:4(5Z,8Z,11Z,13E)+=O(15)); PA(22:5(7Z,10Z,13Z,16Z,19Z)/20:4(5Z,8Z,11Z,13E)-OH(15S)); PA(22:5(7Z,10Z,13Z,16Z,19Z)/20:4(5Z,8Z,11Z,14Z)); PA(22:5(7Z,10Z,13Z,16Z,19Z)/20:4(5Z,8Z,11Z,14Z)-OH(16R)); PA(22:5(7Z,10Z,13Z,16Z,19Z)/20:4(5Z,8Z,11Z,14Z)-OH(17)); PA(22:5(7Z,10Z,13Z,16Z,19Z)/20:4(5Z,8Z,11Z,14Z)-OH(18R)); PA(22:5(7Z,10Z,13Z,16Z,19Z)/20:4(5Z,8Z,11Z,14Z)-OH(19S)); PA(22:5(7Z,10Z,13Z,16Z,19Z)/20:4(5Z,8Z,11Z,14Z)-OH(20)); PA(22:5(7Z,10Z,13Z,16Z,19Z)/20:4(6E,8Z,11Z,13E)-2OH(5S,15S)); PA(22:5(7Z,10Z,13Z,16Z,19Z)/20:4(6E,8Z,11Z,14Z)+=O(5)); PA(22:5(7Z,10Z,13Z,16Z,19Z)/20:4(6E,8Z,11Z,14Z)-OH(5S)); PA(22:5(7Z,10Z,13Z,16Z,19Z)/20:4(6Z,8E,10E,14Z)-2OH(5S,12R)); PA(22:5(7Z,10Z,13Z,16Z,19Z)/20:4(7E,9E,11Z,13E)-3OH(5S,6R,15S)); PA(22:5(7Z,10Z,13Z,16Z,19Z)/20:4(8Z,11Z,14Z,17Z)); PA(22:5(7Z,10Z,13Z,16Z,19Z)/20:4(8Z,11Z,14Z,17Z)-2OH(5S,6R)); PA(22:5(7Z,10Z,13Z,16Z,19Z)/20:5(5Z,8Z,10E,14Z,17Z)-OH(12)); PA(22:5(7Z,10Z,13Z,16Z,19Z)/20:5(5Z,8Z,11Z,14Z,16E)-OH(18)); PA(22:5(7Z,10Z,13Z,16Z,19Z)/20:5(5Z,8Z,11Z,14Z,16E)-OH(18R)); PA(22:5(7Z,10Z,13Z,16Z,19Z)/20:5(5Z,8Z,11Z,14Z,17Z)); PA(22:5(7Z,10Z,13Z,16Z,19Z)/20:5(6E,8Z,11Z,14Z,17Z)-OH(5)); PA(22:5(7Z,10Z,13Z,16Z,19Z)/20:5(7Z,9Z,11E,13E,17Z)-3OH(5,6,15)); PA(22:5(7Z,10Z,13Z,16Z,19Z)/22:0); PA(22:5(7Z,10Z,13Z,16Z,19Z)/22:1(13Z)); PA(22:5(7Z,10Z,13Z,16Z,19Z)/22:2(13Z,16Z)); PA(22:5(7Z,10Z,13Z,16Z,19Z)/22:4(7Z,10Z,13Z,16Z)); PA(22:5(7Z,10Z,13Z,16Z,19Z)/22:5(4Z,7Z,10Z,13Z,16Z)); PA(22:5(7Z,10Z,13Z,16Z,19Z)/22:5(4Z,7Z,10Z,13Z,19Z)-O(16,17)); PA(22:5(7Z,10Z,13Z,16Z,19Z)/22:5(7Z,10Z,13Z,16Z,19Z)); PA(22:5(7Z,10Z,13Z,16Z,19Z)/22:6(4Z,7Z,10Z,12E,16Z,19Z)-OH(14)); PA(22:5(7Z,10Z,13Z,16Z,19Z)/22:6(4Z,7Z,10Z,13E,15E,19Z)-OH(17)); PA(22:5(7Z,10Z,13Z,16Z,19Z)/22:6(4Z,7Z,10Z,13Z,16Z,19Z)); PA(22:5(7Z,10Z,13Z,16Z,19Z)/22:6(4Z,7Z,11E,13Z,15E,19Z)-2OH(10S,17)); PA(22:5(7Z,10Z,13Z,16Z,19Z)/22:6(4Z,8Z,10Z,13Z,16Z,19Z)-OH(7)); PA(22:5(7Z,10Z,13Z,16Z,19Z)/22:6(5Z,7Z,10Z,13Z,16Z,19Z)-OH(4)); PA(22:5(7Z,10Z,13Z,16Z,19Z)/22:6(5Z,8E,10Z,13Z,15E,19Z)-2OH(7S, 17S)); PA(22:5(7Z,10Z,13Z,16Z,19Z)/24:0); PA(22:5(7Z,10Z,13Z,16Z,19Z)/24:1(15Z)); PA(22:5(7Z,10Z,13Z,16Z,19Z)/5-iso PGF2VI); PA(22:5(7Z,10Z,13Z,16Z,19Z)/6 keto-PGF1alpha); PA(22:5(7Z,10Z,13Z,16Z,19Z)/LTE4); PA(22:5(7Z,10Z,13Z,16Z,19Z)/PGD1); PA(22:5(7Z,10Z,13Z,16Z,19Z)/PGD2); PA(22:5(7Z,10Z,13Z,16Z,19Z)/PGE1); PA(22:5(7Z,10Z,13Z,16Z,19Z)/PGE2); PA(22:5(7Z,10Z,13Z,16Z,19Z)/PGF1alpha); PA(22:5(7Z,10Z,13Z,16Z,19Z)/PGF2alpha); PA(22:5(7Z,10Z,13Z,16Z,19Z)/PGJ2); PA(22:5(7Z,10Z,13Z,16Z,19Z)/TXB2); PA(22:6(4Z,7Z,10Z,12E,16Z,19Z)-OH(14)/10:0); PA(22:6(4Z,7Z,10Z,12E,16Z,19Z)-OH(14)/12:0); PA(22:6(4Z,7Z,10Z,12E,16Z,19Z)-OH(14)/13:0); PA(22:6(4Z,7Z,10Z,12E,16Z,19Z)-OH(14)/14:0); PA(22:6(4Z,7Z,10Z,12E,16Z,19Z)-OH(14)/14:1(9Z)); PA(22:6(4Z,7Z,10Z,12E,16Z,19Z)-OH(14)/15:0); PA(22:6(4Z,7Z,10Z,12E,16Z,19Z)-OH(14)/16:0); PA(22:6(4Z,7Z,10Z,12E,16Z,19Z)-OH(14)/16:1(9Z)); PA(22:6(4Z,7Z,10Z,12E,16Z,19Z)-OH(14)/17:0); PA(22:6(4Z,7Z,10Z,12E,16Z,19Z)-OH(14)/18:0); PA(22:6(4Z,7Z,10Z,12E,16Z,19Z)-OH(14)/18:1(11Z)); PA(22:6(4Z,7Z,10Z,12E,16Z,19Z)-OH(14)/18:1(9Z)); PA(22:6(4Z,7Z,10Z,12E,16Z,19Z)-OH(14)/18:2(9Z,11Z)); PA(22:6(4Z,7Z,10Z,12E,16Z,19Z)-OH(14)/18:2(9Z,12Z)); PA(22:6(4Z,7Z,10Z,12E,16Z,19Z)-OH(14)/18:3(6Z,9Z,12Z)); PA(22:6(4Z,7Z,10Z,12E,16Z,19Z)-OH(14)/18:3(9Z,12Z,15Z)); PA(22:6(4Z,7Z,10Z,12E,16Z,19Z)-OH(14)/18:4(6Z,9Z,12Z,15Z)); PA(22:6(4Z,7Z,10Z,12E,16Z,19Z)-OH(14)/19:0); PA(22:6(4Z,7Z,10Z,12E,16Z,19Z)-OH(14)/19:2(10Z,13Z)); PA(22:6(4Z,7Z,10Z,12E,16Z,19Z)-OH(14)/20:0); PA(22:6(4Z,7Z,10Z,12E,16Z,19Z)-OH(14)/20:1(11Z)); PA(22:6(4Z,7Z,10Z,12E,16Z,19Z)-OH(14)/20:3(5Z,8Z,11Z)); PA(22:6(4Z,7Z,10Z,12E,16Z,19Z)-OH(14)/20:3(8Z,11Z,14Z)); PA(22:6(4Z,7Z,10Z,12E,16Z,19Z)-OH(14)/20:4(5Z,8Z,11Z,14Z)); PA(22:6(4Z,7Z,10Z,12E,16Z,19Z)-OH(14)/20:4(8Z,11Z,14Z,17Z)); PA(22:6(4Z,7Z,10Z,12E,16Z,19Z)-OH(14)/20:5(5Z,8Z,11Z,14Z,17Z)); PA(22:6(4Z,7Z,10Z,12E,16Z,19Z)-OH(14)/21:0); PA(22:6(4Z,7Z,10Z,12E,16Z,19Z)-OH(14)/22:0); PA(22:6(4Z,7Z,10Z,12E,16Z,19Z)-OH(14)/22:1(13Z)); PA(22:6(4Z,7Z,10Z,12E,16Z,19Z)-OH(14)/22:2(13Z,16Z)); PA(22:6(4Z,7Z,10Z,12E,16Z,19Z)-OH(14)/22:4(7Z,10Z,13Z,16Z)); PA(22:6(4Z,7Z,10Z,12E,16Z,19Z)-OH(14)/22:5(4Z,7Z,10Z,13Z,16Z)); PA(22:6(4Z,7Z,10Z,12E,16Z,19Z)-OH(14)/22:5(7Z,10Z,13Z,16Z,19Z)); PA(22:6(4Z,7Z,10Z,12E,16Z,19Z)-OH(14)/22:6(4Z,7Z,10Z,13Z,16Z,19Z)); PA(22:6(4Z,7Z,10Z,12E,16Z,19Z)-OH(14)/24:0); PA(22:6(4Z,7Z,10Z,12E,16Z,19Z)-OH(14)/24:1(15Z)); PA(22:6(4Z,7Z,10Z,12E,16Z,19Z)-OH(14)/2:0); PA(22:6(4Z,7Z,10Z,12E,16Z,19Z)-OH(14)/8:0); PA(22:6(4Z,7Z,10Z,12E,16Z,19Z)-OH(14)/a-13:0); PA(22:6(4Z,7Z,10Z,12E,16Z,19Z)-OH(14)/a-15:0); PA(22:6(4Z,7Z,10Z,12E,16Z,19Z)-OH(14)/a-17:0); PA(22:6(4Z,7Z,10Z,12E,16Z,19Z)-OH(14)/a-21:0); PA(22:6(4Z,7Z,10Z,12E,16Z,19Z)-OH(14)/a-25:0); PA(22:6(4Z,7Z,10Z,12E,16Z,19Z)-OH(14)/i-12:0); PA(22:6(4Z,7Z,10Z,12E,16Z,19Z)-OH(14)/i-13:0); PA(22:6(4Z,7Z,10Z,12E,16Z,19Z)-OH(14)/i-14:0); PA(22:6(4Z,7Z,10Z,12E,16Z,19Z)-OH(14)/i-15:0); PA(22:6(4Z,7Z,10Z,12E,16Z,19Z)-OH(14)/i-16:0); PA(22:6(4Z,7Z,10Z,12E,16Z,19Z)-OH(14)/i-17:0); PA(22:6(4Z,7Z,10Z,12E,16Z,19Z)-OH(14)/i-18:0); PA(22:6(4Z,7Z,10Z,12E,16Z,19Z)-OH(14)/i-19:0); PA(22:6(4Z,7Z,10Z,12E,16Z,19Z)-OH(14)/i-20:0); PA(22:6(4Z,7Z,10Z,12E,16Z,19Z)-OH(14)/i-21:0); PA(22:6(4Z,7Z,10Z,12E,16Z,19Z)-OH(14)/i-22:0); PA(22:6(4Z,7Z,10Z,12E,16Z,19Z)-OH(14)/i-24:0); PA(22:6(4Z,7Z,10Z,12E,16Z,19Z)-OH(14)/P-16:0); PA(22:6(4Z,7Z,10Z,13E,15E,19Z)-OH(17)/10:0); PA(22:6(4Z,7Z,10Z,13E,15E,19Z)-OH(17)/12:0); PA(22:6(4Z,7Z,10Z,13E,15E,19Z)-OH(17)/13:0); PA(22:6(4Z,7Z,10Z,13E,15E,19Z)-OH(17)/14:0); PA(22:6(4Z,7Z,10Z,13E,15E,19Z)-OH(17)/14:1(9Z)); PA(22:6(4Z,7Z,10Z,13E,15E,19Z)-OH(17)/15:0); PA(22:6(4Z,7Z,10Z,13E,15E,19Z)-OH(17)/16:0); PA(22:6(4Z,7Z,10Z,13E,15E,19Z)-OH(17)/16:1(9Z)); PA(22:6(4Z,7Z,10Z,13E,15E,19Z)-OH(17)/17:0); PA(22:6(4Z,7Z,10Z,13E,15E,19Z)-OH(17)/18:0); PA(22:6(4Z,7Z,10Z,13E,15E,19Z)-OH(17)/18:1(11Z)); PA(22:6(4Z,7Z,10Z,13E,15E,19Z)-OH(17)/18:1(9Z)); PA(22:6(4Z,7Z,10Z,13E,15E,19Z)-OH(17)/18:2(9Z,11Z)); PA(22:6(4Z,7Z,10Z,13E,15E,19Z)-OH(17)/18:2(9Z,12Z)); PA(22:6(4Z,7Z,10Z,13E,15E,19Z)-OH(17)/18:3(6Z,9Z,12Z)); PA(22:6(4Z,7Z,10Z,13E,15E,19Z)-OH(17)/18:3(9Z,12Z,15Z)); PA(22:6(4Z,7Z,10Z,13E,15E,19Z)-OH(17)/18:4(6Z,9Z,12Z,15Z)); PA(22:6(4Z,7Z,10Z,13E,15E,19Z)-OH(17)/19:0); PA(22:6(4Z,7Z,10Z,13E,15E,19Z)-OH(17)/19:2(10Z,13Z)); PA(22:6(4Z,7Z,10Z,13E,15E,19Z)-OH(17)/20:0); PA(22:6(4Z,7Z,10Z,13E,15E,19Z)-OH(17)/20:1(11Z)); PA(22:6(4Z,7Z,10Z,13E,15E,19Z)-OH(17)/20:2(11Z,14Z)); PA(22:6(4Z,7Z,10Z,13E,15E,19Z)-OH(17)/20:3(5Z,8Z,11Z)); PA(22:6(4Z,7Z,10Z,13E,15E,19Z)-OH(17)/20:3(8Z,11Z,14Z)); PA(22:6(4Z,7Z,10Z,13E,15E,19Z)-OH(17)/20:4(5Z,8Z,11Z,14Z)); PA(22:6(4Z,7Z,10Z,13E,15E,19Z)-OH(17)/20:4(8Z,11Z,14Z,17Z)); PA(22:6(4Z,7Z,10Z,13E,15E,19Z)-OH(17)/20:5(5Z,8Z,11Z,14Z,17Z)); PA(22:6(4Z,7Z,10Z,13E,15E,19Z)-OH(17)/21:0); PA(22:6(4Z,7Z,10Z,13E,15E,19Z)-OH(17)/22:0); PA(22:6(4Z,7Z,10Z,13E,15E,19Z)-OH(17)/22:1(13Z)); PA(22:6(4Z,7Z,10Z,13E,15E,19Z)-OH(17)/22:2(13Z,16Z)); PA(22:6(4Z,7Z,10Z,13E,15E,19Z)-OH(17)/22:4(7Z,10Z,13Z,16Z)); PA(22:6(4Z,7Z,10Z,13E,15E,19Z)-OH(17)/22:5(4Z,7Z,10Z,13Z,16Z)); PA(22:6(4Z,7Z,10Z,13E,15E,19Z)-OH(17)/22:5(7Z,10Z,13Z,16Z,19Z)); PA(22:6(4Z,7Z,10Z,13E,15E,19Z)-OH(17)/22:6(4Z,7Z,10Z,13Z,16Z,19Z)); PA(22:6(4Z,7Z,10Z,13E,15E,19Z)-OH(17)/24:0); PA(22:6(4Z,7Z,10Z,13E,15E,19Z)-OH(17)/24:1(15Z)); PA(22:6(4Z,7Z,10Z,13E,15E,19Z)-OH(17)/2:0); PA(22:6(4Z,7Z,10Z,13E,15E,19Z)-OH(17)/8:0); PA(22:6(4Z,7Z,10Z,13E,15E,19Z)-OH(17)/a-13:0); PA(22:6(4Z,7Z,10Z,13E,15E,19Z)-OH(17)/a-15:0); PA(22:6(4Z,7Z,10Z,13E,15E,19Z)-OH(17)/a-17:0); PA(22:6(4Z,7Z,10Z,13E,15E,19Z)-OH(17)/a-21:0); PA(22:6(4Z,7Z,10Z,13E,15E,19Z)-OH(17)/a-25:0); PA(22:6(4Z,7Z,10Z,13E,15E,19Z)-OH(17)/i-12:0); PA(22:6(4Z,7Z,10Z,13E,15E,19Z)-OH(17)/i-13:0); PA(22:6(4Z,7Z,10Z,13E,15E,19Z)-OH(17)/i-14:0); PA(22:6(4Z,7Z,10Z,13E,15E,19Z)-OH(17)/i-15:0); PA(22:6(4Z,7Z,10Z,13E,15E,19Z)-OH(17)/i-16:0); PA(22:6(4Z,7Z,10Z,13E,15E,19Z)-OH(17)/i-17:0); PA(22:6(4Z,7Z,10Z,13E,15E,19Z)-OH(17)/i-18:0); PA(22:6(4Z,7Z,10Z,13E,15E,19Z)-OH(17)/i-19:0); PA(22:6(4Z,7Z,10Z,13E,15E,19Z)-OH(17)/i-20:0); PA(22:6(4Z,7Z,10Z,13E,15E,19Z)-OH(17)/i-21:0); PA(22:6(4Z,7Z,10Z,13E,15E,19Z)-OH(17)/i-22:0); PA(22:6(4Z,7Z,10Z,13E,15E,19Z)-OH(17)/i-24:0); PA(22:6(4Z,7Z,10Z,13E,15E,19Z)-OH(17)/P-16:0); PA(22:6(4Z,7Z,10Z,13Z,16Z,19Z)/14:0); PA(22:6(4Z,7Z,10Z,13Z,16Z,19Z)/14:1(9Z)); PA(22:6(4Z,7Z,10Z,13Z,16Z,19Z)/15:0); PA(22:6(4Z,7Z,10Z,13Z,16Z,19Z)/16:0); PA(22:6(4Z,7Z,10Z,13Z,16Z,19Z)/16:1(9Z)); PA(22:6(4Z,7Z,10Z,13Z,16Z,19Z)/18:0); PA(22:6(4Z,7Z,10Z,13Z,16Z,19Z)/18:1(11Z)); PA(22:6(4Z,7Z,10Z,13Z,16Z,19Z)/18:1(12Z)-2OH(9,10)); PA(22:6(4Z,7Z,10Z,13Z,16Z,19Z)/18:1(12Z)-O(9S,10R)); PA(22:6(4Z,7Z,10Z,13Z,16Z,19Z)/18:1(9Z)); PA(22:6(4Z,7Z,10Z,13Z,16Z,19Z)/18:1(9Z)-O(12,13)); PA(22:6(4Z,7Z,10Z,13Z,16Z,19Z)/18:2(10E,12Z)+=O(9)); PA(22:6(4Z,7Z,10Z,13Z,16Z,19Z)/18:2(9Z,11E)+=O(13)); PA(22:6(4Z,7Z,10Z,13Z,16Z,19Z)/18:2(9Z,12Z)); PA(22:6(4Z,7Z,10Z,13Z,16Z,19Z)/18:3(10,12,15)-OH(9)); PA(22:6(4Z,7Z,10Z,13Z,16Z,19Z)/18:3(6Z,9Z,12Z))